Metabolic pathways - Halobacillus shinanisalinarum (part 3 of 8)
KEGG pathway hshi01100
Organism: Halobacillus shinanisalinarum (Prokaryotes > Bacteria > Bacilli > Halobacillus)
Genes are placed on KEGG's reference pathway by orthology. The organism may not use every step.

[UDP-Glc biosynthesis, Glc => UDP-Glc (module M00549, complete in this genome)]
3. D-Glucose 1-phosphate <=> UDP-glucose. Reaction R00289 (galU), as in step 1 of module M00854.

[Betaine biosynthesis, choline => betaine (module M00555, complete in this genome)]
1. Choline <=> Betaine aldehyde. Choline + Acceptor <=> Betaine aldehyde + Reduced acceptor (R01025, EC 1.1.99.1). Catalysed by choline dehydrogenase: betA (MUO14_15635), betA (MUO14_17425).
2. Betaine aldehyde <=> Betaine. Betaine aldehyde + NAD+ + H2O <=> Betaine + NADH + 2 H+ (R02565, EC 1.2.1.8). Catalysed by betaine-aldehyde dehydrogenase: MUO14_15200, betB (MUO14_15630), betB (MUO14_17420). Alternatively: Betaine aldehyde + NADP+ + H2O <=> Betaine + NADPH + 2 H+ (R02566, EC 1.2.1.8). Catalysed by betaine-aldehyde dehydrogenase: MUO14_15200, betB.

[Assimilatory nitrate reduction, nitrate => ammonia (module M00531, complete in this genome)]
1. Nitrate <=> Nitrite. Nitrite + Acceptor + H2O <=> Nitrate + Reduced acceptor (R00798, EC 1.7.99.-). Catalysed by assimilatory nitrate reductase catalytic subunit: MUO14_02665.
2. Nitrite <=> Ammonia. Ammonia + 3 NAD+ + 2 H2O <=> Nitrite + 3 NADH + 3 H+ (R00787, EC 1.7.1.4). Catalysed by nitrite reductase [NAD(P)H] small subunit: nirD (MUO14_02650); nitrite reductase [NAD(P)H] large subunit: nirB (MUO14_02655), MUO14_02670, MUO14_02675. Alternatively: Ammonia + 3 NADP+ + 2 H2O <=> Nitrite + 3 NADPH + 3 H+ (R00789, EC 1.7.1.4). Catalysed by nitrite reductase [NAD(P)H] small subunit: nirD; nitrite reductase [NAD(P)H] large subunit: nirB, MUO14_02670, MUO14_02675.

[Fatty acid biosynthesis, initiation (module M00082, complete in this genome)]
1. Acetyl-CoA <=> Malonyl-CoA. ATP + Acetyl-CoA + HCO3- <=> ADP + Orthophosphate + Malonyl-CoA (R00742, EC 6.4.1.2). Catalysed by acetyl-CoA carboxylase, biotin carboxylase subunit: MUO14_00150, accC (MUO14_01470); acetyl-CoA carboxylase carboxyl transferase subunit alpha: accA (MUO14_03885); acetyl-CoA carboxylase carboxyl transferase subunit beta: accD (MUO14_03890); acetyl-CoA carboxylase biotin carboxyl carrier protein: MUO14_00155, accB (MUO14_01475).
2. Malonyl-CoA <=> Malonyl-[acyl-carrier protein]. Malonyl-CoA + Acyl-carrier protein <=> CoA + Malonyl-[acyl-carrier protein] (R01626, EC 2.3.1.39). Catalysed by [acyl-carrier-protein] S-malonyltransferase: fabD (MUO14_22865).
3. From the substrate of step 1: Acetyl-CoA <=> Acetyl-[acyl-carrier protein]. Reaction R01624. No gene is listed for this step.
4. Acetyl-[acyl-carrier protein] + Malonyl-[acyl-carrier protein] <=> Acetoacetyl-[acp]. Reaction R04355. No gene is listed for this step.
Alternative to steps 3-4: Acetyl-CoA + Malonyl-[acyl-carrier protein] <=> Acetoacetyl-[acp]. Acetyl-CoA + Malonyl-[acyl-carrier protein] <=> Acetoacetyl-[acp] + CoA + CO2 (R10707, EC 2.3.1.180). Catalysed by 3-oxoacyl-[acyl-carrier-protein] synthase III: MUO14_20810.

[Arginine biosynthesis, ornithine => arginine (module M00844, complete in this genome)]
1. Carbamoyl phosphate + L-Ornithine <=> L-Citrulline. Carbamoyl phosphate + L-Ornithine <=> Orthophosphate + L-Citrulline (R01398, EC 2.1.3.3). Catalysed by ornithine carbamoyltransferase: argF (MUO14_10500).
2. L-Citrulline + L-Aspartate <=> N-(L-Arginino)succinate. ATP + L-Citrulline + L-Aspartate <=> AMP + Diphosphate + N-(L-Arginino)succinate (R01954, EC 6.3.4.5). Catalysed by argininosuccinate synthase: MUO14_19405.
3. N-(L-Arginino)succinate <=> L-Arginine + Fumarate. N-(L-Arginino)succinate <=> Fumarate + L-Arginine (R01086, EC 4.3.2.1). Catalysed by argininosuccinate lyase: argH (MUO14_06470), argH (MUO14_15315), argH (MUO14_19410).

[Lipoic acid biosynthesis, animals and bacteria, octanoyl-ACP => dihydrolipoyl-H => dihydrolipoyl-E2 (module M00883, complete in this genome)]
1. Octanoyl-[acp] <=> [Glycine cleavage system H]-N6-octanoyl-L-lysine. Octanoyl-[acp] + Glycine cleavage system H <=> [Glycine cleavage system H]-N6-octanoyl-L-lysine + Acyl-carrier protein (R12428, EC 2.3.1.181). Catalysed by lipoyl(octanoyl) transferase: MUO14_19830.
2. [Glycine cleavage system H]-N6-octanoyl-L-lysine <=> Dihydrolipoylprotein. [Glycine cleavage system H]-N6-octanoyl-L-lysine + [Fe-S] cluster scaffold protein carrying a [4Fe-4S]2+ cluster + 2 S-Adenosyl-L-methionine + 2 Reduced [2Fe-2S] ferredoxin + 8 H+ <=> Dihydrolipoylprotein + [Fe-S] cluster scaffold protein + 2 Hydrogen sulfide + 4 Fe2+ + 2 L-Methionine + 2 5'-Deoxyadenosine + 2 Oxidized [2Fe-2S] ferredoxin (R12424, EC 2.8.1.8). Catalysed by lipoyl synthase: lipA (MUO14_19825).
3. Dihydrolipoylprotein <=> Enzyme N6-(dihydrolipoyl)lysine. Dihydrolipoylprotein + Lipoyl-carrier protein E2 <=> Glycine cleavage system H + Enzyme N6-(dihydrolipoyl)lysine (R12432, EC 2.3.1.204). Catalysed by lipoyl-[GcvH]:protein N-lipoyltransferase: MUO14_08880.

[Cysteine biosynthesis, serine => cysteine (module M00021, complete in this genome)]
1. L-Serine <=> O-Acetyl-L-serine. L-Serine + Acetyl-CoA <=> O-Acetyl-L-serine + CoA (R00586, EC 2.3.1.30). Catalysed by serine O-acetyltransferase: cysE (MUO14_12410).
2. O-Acetyl-L-serine + Hydrogen sulfide <=> L-Cysteine. O-Acetyl-L-serine + Hydrogen sulfide <=> L-Cysteine + Acetate (R00897, EC 2.5.1.47). Catalysed by cysteine synthase: cysK (MUO14_10075), cysK (MUO14_12255).

[UDP-Gal biosynthesis, Gal => UDP-Gal (module M00554, complete in this genome)]
1. alpha-D-Galactose <=> alpha-D-Galactose 1-phosphate. ATP + alpha-D-Galactose <=> ADP + alpha-D-Galactose 1-phosphate (R01092, EC 2.7.1.6). Catalysed by galactokinase: MUO14_07930.
2. alpha-D-Galactose 1-phosphate <=> UDP-alpha-D-galactose. UDP-glucose + alpha-D-Galactose 1-phosphate <=> D-Glucose 1-phosphate + UDP-alpha-D-galactose (R00955, EC 2.7.7.12). Catalysed by UDPglucose--hexose-1-phosphate uridylyltransferase: galT (MUO14_07920).

[Phosphate acetyltransferase-acetate kinase pathway, acetyl-CoA => acetate (module M00579, complete in this genome)]
1. Acetyl-CoA <=> Acetyl phosphate. Acetyl-CoA + Orthophosphate <=> CoA + Acetyl phosphate (R00230, EC 2.3.1.8). Catalysed by phosphate acetyltransferase: pta (MUO14_08885).
2. Acetyl phosphate <=> Acetate. ATP + Acetate <=> ADP + Acetyl phosphate (R00315, EC 2.7.2.1). Catalysed by acetate kinase: MUO14_03990.

[UDP-ManNAcA biosynthesis, UDP-GlcNAc => UDP-ManNAcA (module M01014, complete in this genome)]
1. UDP-N-acetyl-alpha-D-glucosamine <=> UDP-N-acetyl-D-mannosamine (R00420, EC 5.1.3.14). Catalysed by UDP-N-acetylglucosamine 2-epimerase (non-hydrolysing): wecB (MUO14_08545).
2. UDP-N-acetyl-D-mannosamine <=> UDP-N-acetyl-D-mannosaminouronate. UDP-N-acetyl-D-mannosamine + 2 NAD+ + H2O <=> UDP-N-acetyl-D-mannosaminouronate + 2 NADH + 2 H+ (R03317, EC 1.1.1.336). Catalysed by UDP-N-acetyl-D-mannosaminuronic acid dehydrogenase: MUO14_05600.

[Citrate cycle (TCA cycle, Krebs cycle) (module M00009, partly present)]
1. Acetyl-CoA + Oxaloacetate <=> Citrate. Reaction R00351 (MUO14_00290, citZ, mmgD), as in step 1 of module M00010.
2. Citrate <=> Isocitrate. Reaction R01325 (acnA, MUO14_10105), as in step 2 of module M00010. Then: Reaction R01900 (acnA, MUO14_10105), as in step 2 of module M00010. Alternatively: Reaction R01324 (acnA, MUO14_10105), as in step 2 of module M00010.
3. Isocitrate <=> 2-Oxoglutarate. Reaction R01899 (icd), as in step 3 of module M00010. Then: Reaction R00268 (icd), as in step 3 of module M00010. Alternatively: Reaction R00267 (icd), as in step 3 of module M00010.
4. 2-Oxoglutarate + Enzyme N6-(lipoyl)lysine => [Dihydrolipoyllysine-residue succinyltransferase] S-succinyldihydrolipoyllysine. 2-Oxoglutarate + Thiamin diphosphate <=> 3-Carboxy-1-hydroxypropyl-ThPP + CO2 (R00621, EC 1.2.4.2). Catalysed by 2-oxoglutarate dehydrogenase E1 component: MUO14_19840. Then: 3-Carboxy-1-hydroxypropyl-ThPP + Enzyme N6-(lipoyl)lysine <=> [Dihydrolipoyllysine-residue succinyltransferase] S-succinyldihydrolipoyllysine + Thiamin diphosphate (R03316, EC 1.2.4.2). Catalysed by 2-oxoglutarate dehydrogenase E1 component: MUO14_19840. Alternatively: 2-Oxoglutarate + Enzyme N6-(lipoyl)lysine <=> [Dihydrolipoyllysine-residue succinyltransferase] S-succinyldihydrolipoyllysine + CO2 (R01700, EC 1.2.4.2). Catalysed by 2-oxoglutarate dehydrogenase E1 component: MUO14_19840.
5. [Dihydrolipoyllysine-residue succinyltransferase] S-succinyldihydrolipoyllysine => Succinyl-CoA + Enzyme N6-(dihydrolipoyl)lysine. Succinyl-CoA + Enzyme N6-(dihydrolipoyl)lysine <=> CoA + [Dihydrolipoyllysine-residue succinyltransferase] S-succinyldihydrolipoyllysine (R02570, EC 2.3.1.61). Catalysed by 2-oxoglutarate dehydrogenase E2 component (dihydrolipoamide succinyltransferase): odhB (MUO14_19845).
6. Enzyme N6-(dihydrolipoyl)lysine <=> Enzyme N6-(lipoyl)lysine. Enzyme N6-(dihydrolipoyl)lysine + NAD+ <=> Enzyme N6-(lipoyl)lysine + NADH + H+ (R07618, EC 1.8.1.4). Catalysed by dihydrolipoyl dehydrogenase: lpdA (MUO14_01360), lpdA (MUO14_21960).
7. Succinyl-CoA <=> Succinate. ATP + Succinate + CoA <=> ADP + Orthophosphate + Succinyl-CoA (R00405, EC 6.2.1.5). Catalysed by succinyl-CoA synthetase alpha subunit: sucD (MUO14_22970); succinyl-CoA synthetase beta subunit: sucC (MUO14_22965).
8. Succinate <=> Fumarate. Quinone + Succinate <=> Hydroquinone + Fumarate (R02164, EC 1.3.5.1). Catalysed by succinate dehydrogenase iron-sulfur subunit: sdhB (MUO14_03625); succinate dehydrogenase cytochrome b subunit: MUO14_03635.
9. Fumarate <=> (S)-Malate. (S)-Malate <=> Fumarate + H2O (R01082, EC 4.2.1.2). Catalysed by fumarate hydratase subunit alpha: MUO14_08125; fumarate hydratase subunit beta: MUO14_08120; fumarate hydratase, class II: fumC (MUO14_08190), fumC (MUO14_20245).
10. (S)-Malate <=> Oxaloacetate. Reaction R00342 (mdh), as in step 6 of module M00012. Alternatively: (S)-Malate + Quinone <=> Oxaloacetate + Hydroquinone (R00361, EC 1.1.5.4). Catalysed by malate dehydrogenase (quinone): MUO14_17570.

[Reductive pentose phosphate cycle (Calvin cycle) (module M00165, partly present)]
1. CO2 + D-Ribulose 1,5-bisphosphate <=> 3-Phospho-D-glycerate. Reaction R00024. No gene is listed for this step.
2. 3-Phospho-D-glycerate <=> 3-Phospho-D-glyceroyl phosphate. Reaction R01512. No gene is listed for this step.
3. 3-Phospho-D-glyceroyl phosphate <=> D-Glyceraldehyde 3-phosphate. D-Glyceraldehyde 3-phosphate + Orthophosphate + NAD+ <=> 3-Phospho-D-glyceroyl phosphate + NADH + H+ (R01061, EC 1.2.1.12, 1.2.1.59). Catalysed by glyceraldehyde 3-phosphate dehydrogenase (phosphorylating): gap (MUO14_05070); glyceraldehyde-3-phosphate dehydrogenase (NAD(P)+) (phosphorylating): MUO14_03810. Alternatively: D-Glyceraldehyde 3-phosphate + Orthophosphate + NADP+ <=> 3-Phospho-D-glyceroyl phosphate + NADPH + H+ (R01063, EC 1.2.1.59). Catalysed by glyceraldehyde-3-phosphate dehydrogenase (NAD(P)+) (phosphorylating): MUO14_03810.
4. D-Glyceraldehyde 3-phosphate <=> Glycerone phosphate (R01015, EC 5.3.1.1). Catalysed by triosephosphate isomerase (TIM): tpiA (MUO14_05060).
5. D-Glyceraldehyde 3-phosphate + Glycerone phosphate <=> D-Fructose 1,6-bisphosphate. Reaction R01068 (MUO14_15845, fba), as in step 4 of module M00345.
6. D-Fructose 1,6-bisphosphate <=> D-Fructose 6-phosphate. D-Fructose 1,6-bisphosphate + H2O <=> D-Fructose 6-phosphate + Orthophosphate (R00762, EC 3.1.3.11). Catalysed by fructose-1,6-bisphosphatase II: glpX (MUO14_04575), glpX (MUO14_08625).
7. D-Fructose 6-phosphate + D-Glyceraldehyde 3-phosphate <=> D-Erythrose 4-phosphate + D-Xylulose 5-phosphate. Reaction R01067 (tkt), as in step 1 of module M00007.
8. D-Erythrose 4-phosphate + Glycerone phosphate <=> Sedoheptulose 1,7-bisphosphate. Sedoheptulose 1,7-bisphosphate <=> Glycerone phosphate + D-Erythrose 4-phosphate (R01829, EC 4.1.2.13). Catalysed by fructose-bisphosphate aldolase, class I: MUO14_15845; fructose-bisphosphate aldolase, class II: fba.
9. From the product of step 7: D-Erythrose 4-phosphate + D-Fructose 6-phosphate <=> Sedoheptulose 7-phosphate + D-Glyceraldehyde 3-phosphate. Reaction R08575 (fsa), as in step 2 of module M00007.
10. From the product of step 8: Sedoheptulose 1,7-bisphosphate <=> Sedoheptulose 7-phosphate. Reaction R01845. No gene is listed for this step.
11. Sedoheptulose 7-phosphate + D-Glyceraldehyde 3-phosphate <=> D-Ribose 5-phosphate + D-Xylulose 5-phosphate. Reaction R01641 (tkt), as in step 3 of module M00007.
12. D-Ribose 5-phosphate <=> D-Ribulose 5-phosphate. Reaction R01056 (rpiA, rpiB), as in step 5 of module M00007.
13. From the product of step 11: D-Xylulose 5-phosphate <=> D-Ribulose 5-phosphate. Reaction R01529 (rpe), as in step 4 of module M00007.
14. D-Ribulose 5-phosphate <=> D-Ribulose 1,5-bisphosphate. Reaction R01523. No gene is listed for this step.

[Glycolysis (Embden-Meyerhof pathway), glucose => pyruvate (module M00001, partly present)]
1. alpha-D-Glucose <=> alpha-D-Glucose 6-phosphate. Reaction R01786 (MUO14_06490, MUO14_15425), as in step 1 of module M00549.
2. alpha-D-Glucose 6-phosphate <=> D-Fructose 6-phosphate (R13199, EC 5.3.1.9). Catalysed by glucose-6-phosphate isomerase: MUO14_04440.
3. D-Fructose 6-phosphate <=> D-Fructose 1,6-bisphosphate. Reaction R00756 (pfkA), as in step 3 of module M00345.
4. D-Fructose 1,6-bisphosphate <=> Glycerone phosphate + D-Glyceraldehyde 3-phosphate. Reaction R01068 (MUO14_15845, fba), as in step 4 of module M00345.
5. Glycerone phosphate <=> D-Glyceraldehyde 3-phosphate. Reaction R01015 (tpiA), as in step 4 of module M00165.
6. D-Glyceraldehyde 3-phosphate <=> 3-Phospho-D-glyceroyl phosphate. Reaction R01061 (gap, MUO14_03810), as in step 3 of module M00165. Alternatively: Reaction R01063 (MUO14_03810), as in step 3 of module M00165.
7. 3-Phospho-D-glyceroyl phosphate <=> 3-Phospho-D-glycerate. Reaction R01512. No gene is listed for this step.
8. 3-Phospho-D-glycerate <=> 2-Phospho-D-glycerate. 2-Phospho-D-glycerate <=> 3-Phospho-D-glycerate (R01518, EC 5.4.2.11). Catalysed by 2,3-bisphosphoglycerate-dependent phosphoglycerate mutase: MUO14_00430.
9. 2-Phospho-D-glycerate <=> Phosphoenolpyruvate. 2-Phospho-D-glycerate <=> Phosphoenolpyruvate + H2O (R00658, EC 4.2.1.11). Catalysed by enolase 1/2/3: eno (MUO14_05050).
10. Phosphoenolpyruvate <=> Pyruvate. ATP + Pyruvate <=> ADP + Phosphoenolpyruvate (R00200, EC 2.7.1.40). Catalysed by pyruvate kinase: pyk (MUO14_03875).

[Pentose phosphate pathway (Pentose phosphate cycle) (module M00004, partly present)]
1. beta-D-Glucose 6-phosphate <=> D-Glucono-1,5-lactone 6-phosphate. Reaction R02736 or R10907. No gene is listed for this step.
2. D-Glucono-1,5-lactone 6-phosphate <=> 6-Phospho-D-gluconate. Reaction R02035. No gene is listed for this step.
3. 6-Phospho-D-gluconate <=> D-Ribulose 5-phosphate. 6-Phospho-D-gluconate + NADP+ <=> D-Ribulose 5-phosphate + CO2 + NADPH + H+ (R01528, EC 1.1.1.44). Catalysed by 6-phosphogluconate dehydrogenase: gnd (MUO14_10925). Alternatively: 6-Phospho-D-gluconate + NAD+ <=> D-Ribulose 5-phosphate + CO2 + NADH + H+ (R10221, EC 1.1.1.343). Catalysed by 6-phosphogluconate dehydrogenase: gnd.
4. D-Ribulose 5-phosphate <=> D-Xylulose 5-phosphate. Reaction R01529 (rpe), as in step 4 of module M00007.
5. From the product of step 3: D-Ribulose 5-phosphate <=> D-Ribose 5-phosphate. Reaction R01056 (rpiA, rpiB), as in step 5 of module M00007.
6. D-Ribose 5-phosphate + D-Xylulose 5-phosphate <=> Sedoheptulose 7-phosphate + D-Glyceraldehyde 3-phosphate. Reaction R01641 (tkt), as in step 3 of module M00007.
7. Sedoheptulose 7-phosphate + D-Glyceraldehyde 3-phosphate <=> D-Erythrose 4-phosphate + D-Fructose 6-phosphate. Reaction R08575 (fsa), as in step 2 of module M00007.
8. D-Erythrose 4-phosphate + D-Xylulose 5-phosphate <=> D-Fructose 6-phosphate + D-Glyceraldehyde 3-phosphate. Reaction R01067 (tkt), as in step 1 of module M00007.
9. D-Fructose 6-phosphate <=> alpha-D-Glucose 6-phosphate. Reaction R13199 (MUO14_04440), as in step 2 of module M00001.
10. alpha-D-Glucose 6-phosphate <=> beta-D-Glucose 6-phosphate (R02739, EC 5.3.1.9). Catalysed by glucose-6-phosphate isomerase: MUO14_04440.

[Lysine biosynthesis, succinyl-DAP pathway, aspartate => lysine (module M00016, partly present)]
1. L-Aspartate <=> 4-Phospho-L-aspartate. Reaction R00480 (MUO14_01400, dapG), as in step 1 of module M00525.
2. 4-Phospho-L-aspartate <=> L-Aspartate 4-semialdehyde. Reaction R02291 (asd), as in step 2 of module M00525.
3. L-Aspartate 4-semialdehyde <=> (2S,4S)-4-Hydroxy-2,3,4,5-tetrahydrodipicolinate. Reaction R10147 (dapA, hpaI), as in step 3 of module M00525.
4. (2S,4S)-4-Hydroxy-2,3,4,5-tetrahydrodipicolinate <=> 2,3,4,5-Tetrahydrodipicolinate. Reaction R04198 (dapB), as in step 4 of module M00525. Alternatively: Reaction R04199 (dapB), as in step 4 of module M00525.
5. 2,3,4,5-Tetrahydrodipicolinate <=> N-Succinyl-2-L-amino-6-oxoheptanedioate. Reaction R04365. No gene is listed for this step.
6. N-Succinyl-2-L-amino-6-oxoheptanedioate <=> N-Succinyl-LL-2,6-diaminoheptanedioate. N-Succinyl-LL-2,6-diaminoheptanedioate + 2-Oxoglutarate <=> N-Succinyl-2-L-amino-6-oxoheptanedioate + L-Glutamate (R04475, EC 2.6.1.17). Catalysed by acetylornithine/N-succinyldiaminopimelate aminotransferase: MUO14_10515.
7. N-Succinyl-LL-2,6-diaminoheptanedioate <=> LL-2,6-Diaminoheptanedioate. N-Succinyl-LL-2,6-diaminoheptanedioate + H2O <=> Succinate + LL-2,6-Diaminoheptanedioate (R02734, EC 3.5.1.18). Catalysed by succinyl-diaminopimelate desuccinylase: pepV (MUO14_04235), MUO14_17630.
8. LL-2,6-Diaminoheptanedioate <=> meso-2,6-Diaminoheptanedioate. Reaction R02735 (dapF), as in step 8 of module M00525.
9. meso-2,6-Diaminoheptanedioate <=> L-Lysine. Reaction R00451 (lysA), as in step 9 of module M00525.

[Heme biosynthesis, plants and bacteria, glutamate => heme (module M00121, partly present)]
1. L-Glutamate <=> L-Glutamyl-tRNA(Glu). tRNA(Glu) + L-Glutamate + ATP <=> L-Glutamyl-tRNA(Glu) + Diphosphate + AMP (R05578, EC 6.1.1.24). Catalysed by nondiscriminating glutamyl-tRNA synthetase: gltX (MUO14_12405).
2. L-Glutamyl-tRNA(Glu) <=> (S)-4-Amino-5-oxopentanoate. Reaction R04109 (hemA), as in step 1 of module M00846.
3. (S)-4-Amino-5-oxopentanoate <=> 5-Aminolevulinate. Reaction R02272 (hemL, MUO14_19600, MUO14_21225), as in step 2 of module M00846.
4. 5-Aminolevulinate <=> Porphobilinogen. Reaction R00036 (hemB), as in step 3 of module M00846.
5. Porphobilinogen <=> Hydroxymethylbilane. Reaction R00084 (hemC), as in step 4 of module M00846.
6. Hydroxymethylbilane <=> Uroporphyrinogen III. Reaction R03165 (MUO14_02545, MUO14_22570), as in step 5 of module M00846.
7. Uroporphyrinogen III <=> Coproporphyrinogen III. Uroporphyrinogen III <=> Coproporphyrinogen III + 4 CO2 (R03197, EC 4.1.1.37). Catalysed by uroporphyrinogen decarboxylase: hemE (MUO14_20565).
8. Coproporphyrinogen III <=> Protoporphyrinogen IX. Coproporphyrinogen III + 2 S-Adenosyl-L-methionine <=> Protoporphyrinogen IX + 2 CO2 + 2 L-Methionine + 2 5'-Deoxyadenosine (R06895, EC 1.3.98.3). Catalysed by oxygen-independent coproporphyrinogen III oxidase: hemW (MUO14_02000).
9. Protoporphyrinogen IX <=> Protoporphyrin. Protoporphyrinogen IX + 3 Oxygen <=> Protoporphyrin + 3 Hydrogen peroxide (R03222, EC 1.3.3.4). Catalysed by protoporphyrinogen/coproporphyrinogen III oxidase: hemY (MUO14_20575).
10. Protoporphyrin <=> Heme. Reaction R00310. No gene is listed for this step.

[Cobalamin biosynthesis, cobyrinate a,c-diamide => cobalamin (module M00122, partly present)]
1. Cob(II)yrinate a,c diamide <=> Adenosyl cobyrinate a,c diamide. 2 ATP + 2 Cob(II)yrinate a,c diamide + [Reduced NADPH---hemoprotein reductase] <=> 2 Triphosphate + 2 Adenosyl cobyrinate a,c diamide + [Oxidized NADPH---hemoprotein reductase] (R12184, EC 2.5.1.17). Catalysed by cob(I)alamin adenosyltransferase: MUO14_10970, MUO14_19640.
2. Adenosyl cobyrinate a,c diamide <=> Adenosyl cobyrinate hexaamide. Adenosyl cobyrinate a,c diamide + 4 L-Glutamine + 4 ATP + 4 H2O <=> Adenosyl cobyrinate hexaamide + 4 L-Glutamate + 4 Orthophosphate + 4 ADP (R05225, EC 6.3.5.10). Catalysed by adenosylcobyric acid synthase: MUO14_10990.
3. Adenosyl cobyrinate hexaamide <=> Adenosyl cobinamide. ATP + Adenosyl cobyrinate hexaamide + (R)-1-Aminopropan-2-ol <=> ADP + Orthophosphate + Adenosyl cobinamide (R07302, EC 6.3.1.10). Catalysed by adenosylcobinamide-phosphate synthase: cbiB (MUO14_11005).
4. Adenosyl cobinamide <=> Adenosyl cobinamide phosphate. Adenosyl cobinamide + ATP <=> Adenosyl cobinamide phosphate + ADP (R05221, EC 2.7.1.156). Catalysed by adenosylcobinamide kinase / adenosylcobinamide-phosphate guanylyltransferase: MUO14_10995. Alternatively: Adenosyl cobinamide + GTP <=> Adenosyl cobinamide phosphate + GDP (R06558, EC 2.7.1.156). Catalysed by adenosylcobinamide kinase / adenosylcobinamide-phosphate guanylyltransferase: MUO14_10995.
Alternative to steps 3-4: Adenosyl cobyrinate hexaamide <=> Adenosyl cobinamide phosphate. Adenosyl cobyrinate hexaamide + D-1-Aminopropan-2-ol O-phosphate + ATP <=> Adenosyl cobinamide phosphate + ADP + Orthophosphate (R06529, EC 6.3.1.10). Catalysed by adenosylcobinamide-phosphate synthase: cbiB.
5. Adenosyl cobinamide phosphate <=> Adenosine-GDP-cobinamide. Adenosyl cobinamide phosphate + GTP <=> Adenosine-GDP-cobinamide + Diphosphate (R05222, EC 2.7.7.62). Catalysed by adenosylcobinamide kinase / adenosylcobinamide-phosphate guanylyltransferase: MUO14_10995.
6. New starting compound: Dimethylbenzimidazole <=> N1-(5-Phospho-alpha-D-ribosyl)-5,6-dimethylbenzimidazole. Nicotinate D-ribonucleotide + Dimethylbenzimidazole <=> Nicotinate + N1-(5-Phospho-alpha-D-ribosyl)-5,6-dimethylbenzimidazole + H+ (R04148, EC 2.4.2.21). Catalysed by nicotinate-nucleotide--dimethylbenzimidazole phosphoribosyltransferase: cobT (MUO14_07175).
7. N1-(5-Phospho-alpha-D-ribosyl)-5,6-dimethylbenzimidazole <=> alpha-Ribazole. Reaction R04594. No gene is listed for this step.
8. Adenosine-GDP-cobinamide + alpha-Ribazole <=> Cobamide coenzyme. Cobamide coenzyme + GMP <=> Adenosine-GDP-cobinamide + alpha-Ribazole (R05223, EC 2.7.8.26). Catalysed by adenosylcobinamide-GDP ribazoletransferase: cobS (MUO14_10985).

[Reductive citrate cycle (Arnon-Buchanan cycle) (module M00173, partly present)]
1. Acetyl-CoA <=> Pyruvate. Reaction R01196 or R10866. No gene is listed for this step.
2. Pyruvate <=> Phosphoenolpyruvate. ATP + Pyruvate + Orthophosphate <=> AMP + Phosphoenolpyruvate + Diphosphate (R00206, EC 2.7.9.1). Catalysed by pyruvate, orthophosphate dikinase: ppdK (MUO14_07140).
3. Phosphoenolpyruvate <=> Oxaloacetate. Orthophosphate + Oxaloacetate <=> H2O + Phosphoenolpyruvate + CO2 (R00345, EC 4.1.1.31). Catalysed by phosphoenolpyruvate carboxylase: ppc (MUO14_16575).
4. Oxaloacetate <=> (S)-Malate. Reaction R00342 (mdh), as in step 6 of module M00012.
5. (S)-Malate <=> Fumarate. Reaction R01082 (MUO14_08125, MUO14_08120, fumC), as in step 9 of module M00009.
6. Fumarate <=> Succinate. Reaction R02164 (sdhB, MUO14_03635), as in step 8 of module M00009.
7. Succinate <=> Succinyl-CoA. Reaction R00405 (sucD, sucC), as in step 7 of module M00009.
8. Succinyl-CoA <=> 2-Oxoglutarate. Reaction R01197. No gene is listed for this step.
9. 2-Oxoglutarate <=> Isocitrate. Reaction R00267 (icd), as in step 3 of module M00010.
10. Isocitrate <=> cis-Aconitate. Reaction R01900 (acnA, MUO14_10105), as in step 2 of module M00010.
11. cis-Aconitate <=> Citrate. Reaction R01325 (acnA, MUO14_10105), as in step 2 of module M00010.
12. Citrate <=> (3S)-Citryl-CoA. Reaction R01322. No gene is listed for this step.
13. (3S)-Citryl-CoA <=> Oxaloacetate + Acetyl-CoA. Reaction R00354. No gene is listed for this step.

[Thiamine biosynthesis, prokaryotes, AIR (+ DXP/tyrosine) => TMP/TPP (module M00127, partly present)]
1. Sulfur-carrier protein <=> Adenylyl-[sulfur-carrier protein]. Sulfur-carrier protein + ATP <=> Adenylyl-[sulfur-carrier protein] + Diphosphate (R07459, EC 2.7.7.73). Catalysed by sulfur carrier protein ThiS adenylyltransferase: MUO14_14050.
2. Adenylyl-[sulfur-carrier protein] <=> Thiocarboxy-[sulfur-carrier protein]. Reaction R07461. No gene is listed for this step.
3. New starting compound: L-Tyrosine <=> Iminoglycine. L-Tyrosine + S-Adenosyl-L-methionine + Reduced acceptor <=> Iminoglycine + 4-Cresol + 5'-Deoxyadenosine + L-Methionine + Acceptor (R10246, EC 4.1.99.19). Catalysed by 2-iminoacetate synthase: thiH (MUO14_13765).
4. 1-Deoxy-D-xylulose 5-phosphate + Iminoglycine + Thiocarboxy-[sulfur-carrier protein] <=> 2-[(2R,5Z)-2-Carboxy-4-methylthiazol-5(2H)-ylidene]ethyl phosphate. 1-Deoxy-D-xylulose 5-phosphate + Iminoglycine + Thiocarboxy-[sulfur-carrier protein] <=> 2-[(2R,5Z)-2-Carboxy-4-methylthiazol-5(2H)-ylidene]ethyl phosphate + Sulfur-carrier protein + 2 H2O (R10247, EC 2.8.1.10). Catalysed by thiazole synthase: MUO14_13760, MUO14_15275.
5. 2-[(2R,5Z)-2-Carboxy-4-methylthiazol-5(2H)-ylidene]ethyl phosphate <=> 2-(2-Carboxy-4-methylthiazol-5-yl)ethyl phosphate (R09977, EC 5.3.99.10). Catalysed by thiazole tautomerase (transcriptional regulator TenI): MUO14_13770.
6. New starting compound: Aminoimidazole ribotide <=> 4-Amino-2-methyl-5-(phosphooxymethyl)pyrimidine. Aminoimidazole ribotide + S-Adenosyl-L-methionine <=> 4-Amino-2-methyl-5-(phosphooxymethyl)pyrimidine + 5'-Deoxyadenosine + L-Methionine + Formate + CO (R03472, EC 4.1.99.17). Catalysed by phosphomethylpyrimidine synthase: thiC (MUO14_15255), thiC (MUO14_22660).
7. 4-Amino-2-methyl-5-(phosphooxymethyl)pyrimidine <=> 4-Amino-5-hydroxymethyl-2-methylpyrimidine diphosphate. Reaction R04509 (thiD), as in step 3 of module M00899.
8. 4-Amino-5-hydroxymethyl-2-methylpyrimidine diphosphate + 2-(2-Carboxy-4-methylthiazol-5-yl)ethyl phosphate <=> Thiamin monophosphate. 4-Amino-5-hydroxymethyl-2-methylpyrimidine diphosphate + 2-(2-Carboxy-4-methylthiazol-5-yl)ethyl phosphate <=> Thiamin monophosphate + Diphosphate + CO2 (R10712, EC 2.5.1.3). Catalysed by thiamine-phosphate pyrophosphorylase: thiE.
9. Thiamin monophosphate <=> Thiamin diphosphate. ATP + Thiamin monophosphate <=> ADP + Thiamin diphosphate (R00617, EC 2.7.4.16). Catalysed by thiamine-monophosphate kinase: thiL (MUO14_14930).

[Heme biosynthesis, bacteria, glutamyl-tRNA => coproporphyrin III => heme (module M00926, partly present)]
1. L-Glutamyl-tRNA(Glu) <=> (S)-4-Amino-5-oxopentanoate. Reaction R04109 (hemA), as in step 1 of module M00846.
2. (S)-4-Amino-5-oxopentanoate <=> 5-Aminolevulinate. Reaction R02272 (hemL, MUO14_19600, MUO14_21225), as in step 2 of module M00846.
3. 5-Aminolevulinate <=> Porphobilinogen. Reaction R00036 (hemB), as in step 3 of module M00846.
4. Porphobilinogen <=> Hydroxymethylbilane. Reaction R00084 (hemC), as in step 4 of module M00846.
5. Hydroxymethylbilane <=> Uroporphyrinogen III. Reaction R03165 (MUO14_02545, MUO14_22570), as in step 5 of module M00846.
6. Uroporphyrinogen III <=> Coproporphyrinogen III. Reaction R03197 (hemE), as in step 7 of module M00121.
7. Coproporphyrinogen III <=> Coproporphyrin III. Coproporphyrinogen III + 3 Oxygen <=> Coproporphyrin III + 3 Hydrogen peroxide (R04178, EC 1.3.3.15). Catalysed by protoporphyrinogen/coproporphyrinogen III oxidase: hemY.
8. Coproporphyrin III <=> Fe-coproporphyrin III. Reaction R11329. No gene is listed for this step.
9. Fe-coproporphyrin III <=> Heme. Fe-coproporphyrin III + 2 Hydrogen peroxide <=> Heme + 2 CO2 + 4 H2O (R11522, EC 1.3.98.5). Catalysed by hydrogen peroxide-dependent heme synthase: MUO14_08890.

[Methylcitrate cycle (module M00982, partly present)]
1. Oxaloacetate + Propanoyl-CoA <=> 2-Methylcitrate. 2-Methylcitrate + CoA <=> Propanoyl-CoA + Oxaloacetate + H2O (R00931, EC 2.3.3.5). Catalysed by 2-methylcitrate synthase: citZ.
2. 2-Methylcitrate <=> 2-Methyl-trans-aconitate. Reaction R11263. No gene is listed for this step.
3. 2-Methyl-trans-aconitate <=> (Z)-But-2-ene-1,2,3-tricarboxylate. Reaction R11264. No gene is listed for this step.
Alternative to steps 2-3: 2-Methylcitrate <=> (Z)-But-2-ene-1,2,3-tricarboxylate. 2-Methylcitrate <=> (Z)-But-2-ene-1,2,3-tricarboxylate + H2O (R04424, EC 4.2.1.79). Catalysed by 2-methylcitrate dehydratase: MUO14_22645.
4. (Z)-But-2-ene-1,2,3-tricarboxylate <=> (2S,3R)-3-Hydroxybutane-1,2,3-tricarboxylate. (2S,3R)-3-Hydroxybutane-1,2,3-tricarboxylate <=> (Z)-But-2-ene-1,2,3-tricarboxylate + H2O (R04425, EC 4.2.1.99). Catalysed by aconitate hydratase A / 2-methylisocitrate dehydratase: acnA.
5. (2S,3R)-3-Hydroxybutane-1,2,3-tricarboxylate <=> Succinate. (2S,3R)-3-Hydroxybutane-1,2,3-tricarboxylate <=> Pyruvate + Succinate (R00409, EC 4.1.3.30). Catalysed by isocitrate/methylisocitrate lyase: aceA; methylisocitrate lyase: prpB (MUO14_22640).
6. Succinate <=> Fumarate. Reaction R02164 (sdhB, MUO14_03635), as in step 8 of module M00009.
7. Fumarate <=> (S)-Malate. Reaction R01082 (MUO14_08125, MUO14_08120, fumC), as in step 9 of module M00009.
8. (S)-Malate <=> Oxaloacetate. Reaction R00342 (mdh), as in step 6 of module M00012. Alternatively: Reaction R00361 (MUO14_17570), as in step 10 of module M00009.

[Leucine degradation, leucine => acetoacetate + acetyl-CoA (module M00036, partly present)]
1. L-Leucine <=> 4-Methyl-2-oxopentanoate. L-Leucine + 2-Oxoglutarate <=> 4-Methyl-2-oxopentanoate + L-Glutamate (R01090, EC 2.6.1.42). Catalysed by branched-chain amino acid aminotransferase: ilvE.
2. 4-Methyl-2-oxopentanoate + Enzyme N6-(lipoyl)lysine => [Dihydrolipoyllysine-residue (2-methylpropanoyl)transferase] S-(3-methylbutanoyl)dihydrolipoyllysine. 4-Methyl-2-oxopentanoate + Thiamin diphosphate <=> 3-Methyl-1-hydroxybutyl-ThPP + CO2 (R07601, EC 1.2.4.4). Catalysed by 2-oxoisovalerate dehydrogenase E1 component subunit alpha: MUO14_01355, pdhA (MUO14_16380); 2-oxoisovalerate dehydrogenase E1 component subunit beta: MUO14_01350. Then: 3-Methyl-1-hydroxybutyl-ThPP + Enzyme N6-(lipoyl)lysine <=> [Dihydrolipoyllysine-residue (2-methylpropanoyl)transferase] S-(3-methylbutanoyl)dihydrolipoyllysine + Thiamin diphosphate (R07602, EC 1.2.4.4). Catalysed by 2-oxoisovalerate dehydrogenase E1 component subunit alpha: MUO14_01355, pdhA; 2-oxoisovalerate dehydrogenase E1 component subunit beta: MUO14_01350.
3. [Dihydrolipoyllysine-residue (2-methylpropanoyl)transferase] S-(3-methylbutanoyl)dihydrolipoyllysine <=> 3-Methylbutanoyl-CoA + Enzyme N6-(dihydrolipoyl)lysine. 3-Methylbutanoyl-CoA + Enzyme N6-(dihydrolipoyl)lysine <=> CoA + [Dihydrolipoyllysine-residue (2-methylpropanoyl)transferase] S-(3-methylbutanoyl)dihydrolipoyllysine (R04097, EC 2.3.1.168). Catalysed by 2-oxoisovalerate dehydrogenase E2 component (dihydrolipoyl transacylase): MUO14_01345.
4. Enzyme N6-(dihydrolipoyl)lysine <=> Enzyme N6-(lipoyl)lysine. Reaction R07618 (lpdA), as in step 6 of module M00009.
5. From the product of step 3: 3-Methylbutanoyl-CoA <=> 3-Methylcrotonyl-CoA. 3-Methylbutanoyl-CoA + FAD <=> 3-Methylcrotonyl-CoA + FADH2 (R04095, EC 1.3.8.7). Catalysed by acyl-CoA dehydrogenase: MUO14_06655, MUO14_06675, MUO14_08030, MUO14_08165.
